A KEGG organism pathway
Organism: Mesomycoplasma hyopneumoniae J (Prokaryotes > Bacteria > Mycoplasmatota > Mesomycoplasma)
The steps and any description are KEGG's general ones. This genome's genes are matched to them by orthology.

[Genes]
* lig (MHJ_0258): DNA ligase (NAD+) [K01972; EC 6.5.1.2]
* dnaB (MHJ_0644): replicative DNA helicase [K02314; EC 5.6.2.3]
* dnaG (MHJ_0055): DNA primase [K02316; EC 2.7.7.101]
* dnaE (MHJ_0583): DNA polymerase III subunit alpha [K02337; EC 2.7.7.7]
* dnaN (MHJ_0002): DNA polymerase III subunit beta [K02338; EC 2.7.7.7]
* MHJ_0361: DNA polymerase III subunit delta [K02340; EC 2.7.7.7]
* MHJ_0252: DNA polymerase III subunit delta' [K02341; EC 2.7.7.7]
* dnaX (MHJ_0248): DNA polymerase III subunit gamma/tau [K02343; EC 2.7.7.7]
* ssb (MHJ_0286): single-strand DNA-binding protein [K03111]
* rnhB (MHJ_0593): ribonuclease HII [K03470; EC 3.1.26.4]
* polC (MHJ_0533): DNA polymerase III subunit alpha, Gram-positive type [K03763; EC 2.7.7.7]

Name of this pathway: DNA replication - Mesomycoplasma hyopneumoniae J
KEGG pathway mhj03030
Class: Genetic Information Processing > Replication and repair
